Glycine Biosynthesis (SMP0391893)

Organism: Helicobacter pullorum MIT 98-5489
Category: Metabolite Pathway / Metabolic
Propagated by homology from SMP0000828

Description:
Glycine biosynthesis is dependent on L-serine. L-serine is enters the cell through transporters (serine / threonine:H+ symporter TdcC, serine/threonine: Na symporter , serine:H+ symporter SdaC) and then proceeds through reversible reaction with a tetrahydrofolic acid through a serine hydroxymethyltransferase enzyme in order to produce glycine, 5,10-methylene tetrahydrofolate and water. 5,10-methylene tetrahydrofolate is a major source of one-carbon units used in other metabolic pathways.